One subsystem of SRR9222456.asm1 (Gibbons-Lab/2021_microbiome_course_data), a genome-scale metabolic model of an organism or community that the file does not name: 14 reactions and 21 genes.
The model file names no subsystems; reactions are grouped by the subsystem or pathway that their identifiers have in BiGG, VMH, KEGG or MetaCyc, so a group may be only a fragment of its pathway.

1. Acetate kinase, EC 2.7.2.1, 2.7.2.15
   Acetate + ATP <=> Acetyl phosphate + ADP  (cytosol)
   Genes: k79_45_8

2. Phosphotransacetylase, EC 2.3.1.8
   Acetyl-CoA + Phosphate <=> Acetyl phosphate + CoA  (cytosol)
   Genes: k79_53_59 or k79_77_106

3. Alcohol dehydrogenase (L-lactaldehyde), EC 1.1.1.21, 1.1.1.6, 1.1.1.78
   L-Lactaldehyde + NAD+ <=> H+ + Methylglyoxal + NADH  (cytosol)
   Genes: k79_71_7

4. PANO
   H2O + Methylglyoxal + NAD+ => 2 H+ + NADH + Pyruvate  (cytosol)
   Genes: k79_19_101

5. D-lactate dehydrogenase, EC 1.1.1.28
   D-Lactate + NAD+ <=> H+ + NADH + Pyruvate  (cytosol)
   Genes: k79_71_3

6. Pyruvate formate lyase, EC 2.3.1.54
   CoA + Pyruvate => Acetyl-CoA + Formate  (cytosol)
   Genes: k79_128_82 or k79_53_46 or k79_53_47 or (k79_53_46 and k79_53_47)

7. Acetaldehyde dehydrogenase (acetylating), EC 1.2.1.10
   Acetaldehyde + CoA + NAD+ <=> Acetyl-CoA + H+ + NADH  (cytosol)
   Genes: k79_16_81 or k79_46_78 or k79_77_74

8. Pyruvate flavodoxin oxidoreductase, EC 1.2.7.-, 1.2.7.1
   CoA + Flavodoxin (oxidized) - obsolete + H+ + Pyruvate => Acetyl-CoA + CO2 + Flavodoxin (reduced) - obsolete  (cytosol)
   Genes: k79_15_12

9. Aldose reductase (acetol)
   Acetol cytosol + H+ + NADPH => (S)-Propane-1,2-diol + NADP+  (cytosol)
   Genes: k79_11_9 or k79_122_10 or k79_77_74

10. Lactate racemase, EC 5.1.2.1
   L-Lactate <=> D-Lactate  (cytosol)
   Genes: k79_151_55

11. Sodium transport out via ABC system, EC 3.6.3.15, 3.6.3.7
   ATP [cytosol] + H2O [cytosol] + Sodium [cytosol] => ADP [cytosol] + H+ [cytosol] + Sodium [extracellular space] + Phosphate [cytosol]
   Genes: k79_152_51 or k79_88_18

12. Oxaloacetate decarboxylase, EC 1.1.1.38, 1.1.1.40, 4.1.1.3
   H+ + Oxaloacetate => CO2 + Pyruvate  (cytosol)
   Genes: k79_25_29 or k79_77_106

13. Alcohol dehydrogenase  reverse rxn  acetaldehyde   ethanol, EC 1.1.1.1, 1.1.1.71
   Acetaldehyde + H+ + NADH <=> Ethanol + NAD+  (cytosol)
   Genes: k79_138_18

14. Alcohol dehydrogenase (ethanol), EC 1.1.1.1, 1.1.1.71
   Ethanol + NAD+ <=> Acetaldehyde + H+ + NADH  (cytosol)
   Genes: k79_138_18 or k79_16_81 or k79_19_30 or k79_46_78 or k79_77_74

Subsystem: Pyruvate metabolism